One subsystem of ModelinRefCondition_uaagmda_c (bgoli/cbmpy-dev), a genome-scale metabolic model of an organism or community that the file does not name: 5 reactions.
The model file names no subsystems; reactions are grouped by the subsystem or pathway that their identifiers have in BiGG, VMH, KEGG or MetaCyc, so a group may be only a fragment of its pathway.

reaction | equation | compartment | EC | gene rule | PMID
ferredoxin-nitrate reductase | 2 H+ + 2 Reduced ferredoxin + Nitrate => H2O + 2 Oxidized ferredoxin + Nitric acid | cytosol | 1.7.7.2 | - | -
Ferredoxin-Nitrite Reductase | 8 H+ + 6 Reduced ferredoxin + Nitric acid => 2 H2O + Ammonium + 6 Oxidized ferredoxin | cytosol | 1.7.7.1 | - | -
Cyanate aminohydrolase | 3 H+ + Bicarbonate + Cyanate => 2 CO2 + Ammonium | cytosol | 4.2.1.104 | - | -
L-glutamate_ferredoxin oxidoreductase | 2 H+ + 2-Oxoglutarate + L-Glutamine + 2 Reduced ferredoxin => 2 L-Glutamate + 2 Oxidized ferredoxin | cytosol | 1.4.7.1 | - | -
glycine cleavage system, cytosol | Nicotinamide adenine dinucleotide - reduced + CO2 + Ammonium + 5,10-Methylenetetrahydrofolate => Nicotinamide adenine dinucleotide + 5,6,7,8-Tetrahydrofolate + Glycine | cytosol | 1.4.4.2, 1.8.1.4, 2.1.2.10 | - | -

Subsystem: Nitrogen metabolism